Glycine and Serine Metabolism in an organism or community that the file does not name
Subsystem of E. coli iJR904 (bioasp/meneco-pp), a genome-scale metabolic model of an organism or community that the file does not name. It holds 8 reactions.
The model file names no subsystems; reactions are grouped by the subsystem or pathway that their identifiers have in BiGG, VMH, KEGG or MetaCyc, so a group may be only a fragment of its pathway.

1. N-methyltryptophan oxidase, EC 1.5.3.2
   N-Methyltryptophan + H2O + O2 => trp-L + Hydrogen peroxide + Formaldehyde  (cytosol)

2. Phosphoglycerate dehydrogenase, EC 1.1.1.95
   3-Phospho-D-glycerate + NAD+ => H+ + 3-Phosphohydroxypyruvate + NADH  (cytosol)

3. Phosphoserine phosphatase (L-serine), EC 3.1.3.3
   H2O + pser-L => ser-L + Phosphate  (cytosol)

4. L-serine dehydrogenase, EC 1.1.1.276
   NADP+ + ser-L <=> H+ + NADPH + 2-Aminomalonate semialdehyde  (cytosol)

5. Phospho-L-serine phosphatase (periplasmic), EC 3.1.3.3
   H2O + pser-L => Phosphate + ser-L  (periplasm)

6. Sarcosine oxidase, EC 1.5.3.1
   H2O + O2 + Sarcosine C3H7NO2 => Hydrogen peroxide + Formaldehyde + Glycine  (cytosol)

7. Glycine C-acetyltransferase, EC 2.3.1.29, 2.3.1.37
   Acetyl-CoA + Glycine <=> L-2-Amino-3-oxobutanoate + CoA  (cytosol)

8. L-threonine dehydrogenase, EC 1.1.1.103
   NAD+ + thr-L => L-2-Amino-3-oxobutanoate + H+ + NADH  (cytosol)